A KEGG organism pathway
Organism: Mucinivorans hirudinis (Prokaryotes > Bacteria > Bacteroidota > Mucinivorans)
Genes are placed on KEGG's reference pathway by orthology. The organism may not use every step.

Reaction sequence 1:
Step 1: D-Ribulose 5-phosphate => D-Arabinose 5-phosphate. D-Arabinose 5-phosphate <=> D-Ribulose 5-phosphate (R01530, EC 5.3.1.13). Catalysed by arabinose-5-phosphate isomerase: BN938_1971.
Step 2: D-Arabinose 5-phosphate => 3-Deoxy-D-manno-octulosonate 8-phosphate. 3-Deoxy-D-manno-octulosonate 8-phosphate + Orthophosphate <=> Phosphoenolpyruvate + D-Arabinose 5-phosphate + H2O (R03254, EC 2.5.1.55). Catalysed by 2-dehydro-3-deoxyphosphooctonate aldolase (KDO 8-P synthase): BN938_1028.
Step 3: 3-Deoxy-D-manno-octulosonate 8-phosphate => 3-Deoxy-D-manno-octulosonate. 3-Deoxy-D-manno-octulosonate 8-phosphate + H2O <=> 3-Deoxy-D-manno-octulosonate + Orthophosphate (R03350, EC 3.1.3.45). Catalysed by 3-deoxy-D-manno-octulosonate 8-phosphate phosphatase (KDO 8-P phosphatase): BN938_3010.
Step 4: 3-Deoxy-D-manno-octulosonate => CMP-3-deoxy-D-manno-octulosonate. CTP + 3-Deoxy-D-manno-octulosonate <=> Diphosphate + CMP-3-deoxy-D-manno-octulosonate (R03351, EC 2.7.7.38). Catalysed by 3-deoxy-manno-octulosonate cytidylyltransferase (CMP-KDO synthetase): BN938_1366.

Reaction sequence 2:
Step 1: D-Glucose 1-phosphate => dTDP-glucose. dTTP + D-Glucose 1-phosphate <=> Diphosphate + dTDP-glucose (R02328, EC 2.7.7.24). Catalysed by glucose-1-phosphate thymidylyltransferase: BN938_2861.
Step 2: dTDP-glucose => dTDP-4-oxo-6-deoxy-D-glucose. dTDP-glucose <=> dTDP-4-oxo-6-deoxy-D-glucose + H2O (R06513, EC 4.2.1.46). Catalysed by dTDP-glucose 4,6-dehydratase: BN938_2859.
Step 3: dTDP-4-oxo-6-deoxy-D-glucose <=> dTDP-4-dehydro-beta-L-rhamnose (R06514, EC 5.1.3.13). Catalysed by dTDP-4-dehydrorhamnose 3,5-epimerase: BN938_2860.
Step 4: dTDP-4-dehydro-beta-L-rhamnose => dTDP-L-rhamnose. dTDP-L-rhamnose + NADP+ <=> dTDP-4-dehydro-beta-L-rhamnose + NADPH + H+ (R02777, EC 1.1.1.133). Catalysed by dTDP-4-dehydrorhamnose reductase: BN938_2858.

Reaction sequence 3:
Step 1: UDP-N-acetyl-alpha-D-glucosamine => UDP-2-acetamido-2,6-dideoxy-beta-L-arabino-hexos-4-ulose. UDP-N-acetyl-alpha-D-glucosamine <=> UDP-2-acetamido-2,6-dideoxy-beta-L-arabino-hexos-4-ulose + H2O (R09697, EC 4.2.1.115). Catalysed by UDP-N-acetylglucosamine 4,6-dehydratase: BN938_0770, BN938_1654, BN938_1960.
Step 2: UDP-2-acetamido-2,6-dideoxy-beta-L-arabino-hexos-4-ulose <=> UDP-2-acetamido-2,6-dideoxy-beta-L-lyxo-4-hexulose (R12553, EC 1.1.1.367). Catalysed by UDP-2-acetamido-2,6-beta-L-arabino-hexul-4-ose reductase: BN938_0769, BN938_1959.
Step 3: UDP-2-acetamido-2,6-dideoxy-beta-L-lyxo-4-hexulose => UDP-2-acetamido-2,6-dideoxy-beta-L-talose. UDP-2-acetamido-2,6-dideoxy-beta-L-lyxo-4-hexulose + NADPH + H+ <=> UDP-2-acetamido-2,6-dideoxy-beta-L-talose + NADP+ (R12552, EC 1.1.1.367). Catalysed by UDP-2-acetamido-2,6-beta-L-arabino-hexul-4-ose reductase: BN938_0769, BN938_1959.
Step 4: UDP-2-acetamido-2,6-dideoxy-beta-L-talose <=> UDP-N-acetyl-beta-L-fucosamine (R10676, EC 5.1.3.28). Catalysed by UDP-N-acetyl-L-fucosamine synthase: BN938_0768, BN938_1958.

Reaction sequence 4:
Step 1: UDP-N-acetyl-alpha-D-glucosamine => UDP-N-acetyl-2-amino-2-deoxy-D-glucuronate. UDP-N-acetyl-alpha-D-glucosamine + 2 NAD+ + H2O <=> UDP-N-acetyl-2-amino-2-deoxy-D-glucuronate + 2 NADH + 2 H+ (R00421, EC 1.1.1.136). Catalysed by UDP-N-acetyl-D-glucosamine/UDP-N-acetyl-D-galactosamine dehydrogenase: BN938_0778, BN938_1965.
Step 2: UDP-N-acetyl-2-amino-2-deoxy-D-glucuronate <=> UDP-N-acetyl-D-galactosaminuronic acid (R08706, EC 5.1.3.45). Catalysed by UDP-N-acetylglucosamine/UDP-N-acetyl-alpha-D-glucosaminouronate 4-epimerase: BN938_2733.
Step 3: From the substrate of step 1: UDP-N-acetyl-alpha-D-glucosamine <=> UDP-N-acetyl-D-galactosamine (R00418, EC 5.1.3.7). Catalysed by UDP-N-acetylglucosamine/UDP-N-acetyl-alpha-D-glucosaminouronate 4-epimerase: BN938_2733.
Step 4: UDP-N-acetyl-D-galactosamine => UDP-N-acetyl-D-galactosaminuronic acid. UDP-N-acetyl-D-galactosamine + 2 NAD+ + H2O <=> UDP-N-acetyl-D-galactosaminuronic acid + 2 NADH + 2 H+ (R06894, EC 1.1.1.-). Catalysed by UDP-N-acetyl-D-glucosamine/UDP-N-acetyl-D-galactosamine dehydrogenase: BN938_0778, BN938_1965.

Reaction sequence 5:
Step 1: D-Mannose => D-Mannose 6-phosphate. ATP + D-Mannose <=> ADP + D-Mannose 6-phosphate (R01326, EC 2.7.1.1). Catalysed by hexokinase: BN938_0267.
Step 2: D-Mannose 6-phosphate <=> D-Mannose 1-phosphate (R01818, EC 5.4.2.8). Catalysed by phosphomannomutase: BN938_2821.
Step 3: D-Mannose 1-phosphate => GDP-mannose. GTP + D-Mannose 1-phosphate <=> Diphosphate + GDP-mannose (R00885, EC 2.7.7.13). Catalysed by mannose-1-phosphate guanylyltransferase: BN938_3045.

Reaction sequence 6:
Step 1: GDP-mannose => GDP-4-dehydro-6-deoxy-D-mannose. GDP-mannose <=> GDP-4-dehydro-6-deoxy-D-mannose + H2O (R00888, EC 4.2.1.47). Catalysed by GDPmannose 4,6-dehydratase: BN938_2812.
Step 2: GDP-4-dehydro-6-deoxy-D-mannose => GDP-L-fucose. GDP-L-fucose + NADP+ <=> GDP-4-dehydro-6-deoxy-D-mannose + NADPH + H+ (R05692, EC 1.1.1.271). Catalysed by GDP-L-fucose synthase: BN938_2813.

Reaction sequence 7 (genes listed for only part of it):
Step 1: alpha-D-Glucose => alpha-D-Glucose 6-phosphate. ATP + alpha-D-Glucose <=> ADP + alpha-D-Glucose 6-phosphate (R01786, EC 2.7.1.1, 2.7.1.2). Catalysed by hexokinase: BN938_0267; glucokinase: BN938_2136.
Step 2: alpha-D-Glucose 6-phosphate => D-Glucose 1-phosphate. D-Glucose 1-phosphate <=> alpha-D-Glucose 6-phosphate (R00959, EC 5.4.2.2). Catalysed by phosphoglucomutase: BN938_3060.
Step 3: D-Glucose 1-phosphate => UDP-glucose. Reaction R00289. No gene is listed for this step.

Further reactions:
  UDP-N-acetyl-alpha-D-glucosamine => UDP-N-acetyl-3-(1-carboxyvinyl)-D-glucosamine. Phosphoenolpyruvate + UDP-N-acetyl-alpha-D-glucosamine <=> UDP-N-acetyl-3-(1-carboxyvinyl)-D-glucosamine + Orthophosphate (R00660, EC 2.5.1.7). Catalysed by UDP-N-acetylglucosamine 1-carboxyvinyltransferase: BN938_0274.
  UDP-N-acetyl-3-(1-carboxyvinyl)-D-glucosamine => UDP-N-acetylmuramate. UDP-N-acetylmuramate + NAD+ <=> UDP-N-acetyl-3-(1-carboxyvinyl)-D-glucosamine + NADH + H+ (R03191, EC 1.3.1.98). Catalysed by UDP-N-acetylmuramate dehydrogenase: BN938_2982.
  UDP-N-acetyl-3-(1-carboxyvinyl)-D-glucosamine => UDP-N-acetylmuramate. UDP-N-acetylmuramate + NADP+ <=> UDP-N-acetyl-3-(1-carboxyvinyl)-D-glucosamine + NADPH + H+ (R03192, EC 1.3.1.98). Catalysed by UDP-N-acetylmuramate dehydrogenase: BN938_2982.
  D-Fructose 6-phosphate <=> D-Mannose 6-phosphate. D-Mannose 6-phosphate <=> D-Fructose 6-phosphate (R00772, EC 5.3.1.8). Catalysed by mannose-6-phosphate isomerase: BN938_2960.
  UDP-glucose => UDP-glucuronate. UDP-glucose + H2O + 2 NAD+ <=> UDP-glucuronate + 2 NADH + 2 H+ (R00286, EC 1.1.1.22). Catalysed by UDPglucose 6-dehydrogenase: BN938_2811.
  alpha-D-Galactose => alpha-D-Galactose 1-phosphate. ATP + alpha-D-Galactose <=> ADP + alpha-D-Galactose 1-phosphate (R01092, EC 2.7.1.6). Catalysed by galactokinase: BN938_2578.
  UDP-glucose <=> UDP-alpha-D-galactose (R00291, EC 5.1.3.2). Catalysed by UDP-glucose 4-epimerase: BN938_0942.
  alpha-D-Glucose 6-phosphate <=> D-Fructose 6-phosphate (R13199, EC 5.3.1.9). Catalysed by glucose-6-phosphate isomerase: BN938_1544.
  D-Fructose => D-Fructose 6-phosphate. ATP + D-Fructose <=> ADP + D-Fructose 6-phosphate (R00760, EC 2.7.1.1). Catalysed by hexokinase: BN938_0267.
  D-Glucosamine => D-Glucosamine 6-phosphate. ATP + D-Glucosamine <=> ADP + D-Glucosamine 6-phosphate (R01961, EC 2.7.1.1). Catalysed by hexokinase: BN938_0267.

This pathway is Biosynthesis of nucleotide sugars - Mucinivorans hirudinis.
KEGG pathway rbc01250
Class: Pathway map

Modules complete in this genome:
  CMP-KDO biosynthesis, ribulose-5P => CMP-KDO (M00063)
  dTDP-L-Rha biosynthesis, Glc-1P => dTDP-L-Rha (M00793)
  UDP-L-FucNAc biosynthesis, UDP-GlcNAc => UDP-L-FucNAc (M00923)
  GDP-L-Fuc biosynthesis, GDP-Man => GDP-L-Fuc (M01016)
  UDP-GalNAcA biosynthesis, UDP-GlcNAc => UDP-GalNAcA (M01036)
  GDP-Man biosynthesis, Man => GDP-Man (M01015)
  GDP-Man biosynthesis, Fru-6P => GDP-Man (M01000)
